Terpenoid backbone biosynthesis in Bacillus atrophaeus ATCC 49822 2
Subsystem of AGORA2 Bacillus atrophaeus ATCC 49822 2, a genome-scale metabolic model of Bacillus atrophaeus ATCC 49822 2, version 2.01. It holds 20 reactions and 19 genes.

1. 1-deoxy-D-xylulose 5-phosphate synthase, EC 4.1.3.37
   Glyceraldehyde 3-phosphate + H+ + Pyruvate → CO2 + 1-deoxy-D-xylulose 5-phosphate  (cytosol)
   Genes: 743711.3.984.peg

2. 1-deoxy-D-xylulose reductoisomerase, reversible, EC 1.1.1.267
   1-deoxy-D-xylulose 5-phosphate + H+ + NADPH ⇌ 2-C-methyl-D-erythritol 4-phosphate + NADP+  (cytosol)
   Genes: BATR8222_RS01060 or WP_003328908.1

3. 2-C-methyl-D-erythritol 4-phosphate cytidylyltransferase, EC 2.7.7.60
   2-C-methyl-D-erythritol 4-phosphate + CTP + H+ → 4-(cytidine 5-diphospho)-2-C-methyl-D-erythritol + Diphosphate  (cytosol)
   Genes: BATR8222_RS20320 or WP_003328313.1

4. 4-(cytidine 5-diphospho)-2-C-methyl-D-erythritol kinase, EC 2.7.1.148
   4-(cytidine 5-diphospho)-2-C-methyl-D-erythritol + ATP → 2-phospho-4-(cytidine 5-diphospho)-2-C-methyl-D-erythritol + ADP + H+  (cytosol)
   Genes: BATR8222_RS15120

5. 2-C-methyl-D-erythritol 2,4-cyclodiphosphate synthase, EC 4.6.1.12
   2-phospho-4-(cytidine 5-diphospho)-2-C-methyl-D-erythritol → 2-C-methyl-D-erythritol 2,4-cyclodiphosphate + CMP  (cytosol)
   Genes: BATR8222_RS20315 or ispF [WP_003328312.1]

6. 2C-methyl-D-erythritol 2,4 cyclodiphosphate dehydratase, EC 1.17.7.1
   2-C-methyl-D-erythritol 2,4-cyclodiphosphate + NADH → 1-hydroxy-2-methyl-2-(E)-butenyl 4-diphosphate + H2O + NAD+  (cytosol)
   Genes: BATR8222_RS04195

7. 1-hydroxy-2-methyl-2-(E)-butenyl 4-diphosphate reductase (dmpp), EC 1.17.1.2
   1-hydroxy-2-methyl-2-(E)-butenyl 4-diphosphate + H+ + NADH → Dimethylallyl diphosphate + H2O + NAD+  (cytosol)
   Genes: AAHT65_RS19990 [WP_004429516.1] or BATR8222_RS04150

8. 4-hydroxy-3-methylbut-2-enyl diphosphate reductase (NADP), reversible, EC 1.17.1.2
   1-hydroxy-2-methyl-2-(E)-butenyl 4-diphosphate + H+ + NADPH ⇌ Dimethylallyl diphosphate + H2O + NADP+  (cytosol)
   Genes: BATR8222_RS04150 or AAHT65_RS19990 [WP_004429516.1]

9. dimethylallyl-diphosphate:leachianone-G 2-dimethylallyltransferase
   Dimethylallyl diphosphate + Leachianone G ⇌ Diphosphate + Sophoraflavanone G  (cytosol)
   Genes: BATR8222_RS00670

10. dimethylallyl-diphosphate:naringenin 8-dimethylallyltransferase
   Dimethylallyl diphosphate + Naringenin ⇌ Flavaprenin + Diphosphate  (cytosol)
   Genes: BATR8222_RS09665

11. 1-hydroxy-2-methyl-2-(E)-butenyl 4-diphosphate reductase (ipdp), EC 1.17.1.2
   1-hydroxy-2-methyl-2-(E)-butenyl 4-diphosphate + H+ + NADH → H2O + Isopentenyl diphosphate + NAD+  (cytosol)
   Genes: AAHT65_RS19990 [WP_004429516.1] or BATR8222_RS04150

12. geranylgeranyltranstransferase, EC 2.5.1.81
   2-trans,6-trans,10-trans-geranylgeranyl diphosphate(3-) + Isopentenyl diphosphate → all-trans-Pentaprenyl diphosphate + Diphosphate  (cytosol)
   Genes: (BATR8222_RS05750 or WP_004429757.1) or BATR8222_RS05740

13. trans-pentaprenyltranstransferase, EC 2.5.1.90
   Isopentenyl diphosphate + all-trans-Pentaprenyl diphosphate → all-trans-Hexaprenyl diphosphate + Diphosphate  (cytosol)
   Genes: (WP_004429757.1 or BATR8222_RS05750) or BATR8222_RS05740

14. trans-hexaprenyltranstransferase, EC 2.5.1.30
   all-trans-Hexaprenyl diphosphate + Isopentenyl diphosphate → all-trans-Heptaprenyl diphosphate + Diphosphate  (cytosol)
   Genes: (WP_004429757.1 or BATR8222_RS05750) and BATR8222_RS05740

15. all-trans-Heptaprenyltransferase, EC 2.5.1.90
   all-trans-Heptaprenyl diphosphate + Isopentenyl diphosphate → all-trans-Octaprenyl diphosphate + Diphosphate  (cytosol)

16. isopentenyl-diphosphateNAD(P)+ oxidoreductase, EC 1.17.1.2
   1-hydroxy-2-methyl-2-(E)-butenyl 4-diphosphate + H+ + NADPH → H2O + Isopentenyl diphosphate + NADP+  (cytosol)
   Genes: AAHT65_RS19990 [WP_004429516.1] or BATR8222_RS04150

17. geranylgeranyltransferase, EC 2.5.1.32
   2 2-trans,6-trans,10-trans-geranylgeranyl diphosphate(3-) ⇌ Prephytoene diphosphate + Diphosphate  (cytosol)
   Genes: BATR8222_RS09085 or WP_003327661.1

18. geranylgeranyltransferase, EC 2.5.1.32
   Prephytoene diphosphate ⇌ Phytoene + Diphosphate  (cytosol)
   Genes: BATR8222_RS09085 or WP_003327661.1

19. geranylgeranyltransferase, EC 2.5.1.32
   Prephytoene diphosphate ⇌ 15-cis-Phytoene + Diphosphate  (cytosol)
   Genes: BATR8222_RS09085 or WP_003327661.1

20. S-prenyl-L-cysteine:oxygen oxidoreductase
   H2O + O2 + Prenyl-L-cysteine → L-cysteine + Hydrogen peroxide + Prenal  (cytosol)
   Genes: WP_003325719.1

Genes: BATR8222_RS15120, AAHT65_RS19990, BATR8222_RS04150, BATR8222_RS01060, WP_003328908.1, 743711.3.984.peg, BATR8222_RS09085, WP_003327661.1, BATR8222_RS05750, WP_004429757.1, BATR8222_RS05740, BATR8222_RS00670, BATR8222_RS04195, BATR8222_RS20315, ispF, BATR8222_RS20320, WP_003328313.1, BATR8222_RS09665, WP_003325719.1